Terpenoid backbone biosynthesis in an organism or community that the file does not name
Subsystem of ModelinRefCondition_trp_L_c (bgoli/cbmpy-dev), a genome-scale metabolic model of an organism or community that the file does not name. It holds 3 reactions.
The model file names no subsystems; reactions are grouped by the subsystem or pathway that their identifiers have in BiGG, VMH, KEGG or MetaCyc, so a group may be only a fragment of its pathway.

reaction | equation | compartment | EC | gene rule | PMID
MECDPDH_syn: 2C-methyl-D-erythritol 2,4 cyclodiphosphate dehydratase | NADPH + 2-C-methyl-D-erythritol 2,4-cyclodiphosphate -> H2O + NADP+ + 1-hydroxy-2-methyl-2-(E)-butenyl 4-diphosphate | cytosol | - | - | -
IPDPS_syn: 1-hydroxy-2-methyl-2-(E)-butenyl 4-diphosphate reductase (ipdp) | H+ + NADPH + 1-hydroxy-2-methyl-2-(E)-butenyl 4-diphosphate -> H2O + NADP+ + Isopentenyl diphosphate | cytosol | 1.17.1.2 | - | -
DMPPS_syn: 1-hydroxy-2-methyl-2-(E)-butenyl 4-diphosphate reductase (dmpp) | H+ + NADPH + 1-hydroxy-2-methyl-2-(E)-butenyl 4-diphosphate -> H2O + NADP+ + Dimethylallyl diphosphate | cytosol | 1.17.1.2 | - | -